Pathway: Nitrogen metabolism - Candidatus Arthromitus sp. SFB-mouse-NL
KEGG pathway aso00910
Organism: Candidatus Arthromitus sp. SFB-mouse-NL (Prokaryotes > Bacteria > Clostridia > Neoarthromitus)
Projected from a reference pathway through KEGG orthologs, so not all of it need apply to this organism.
Class: Metabolism > Energy metabolism

The biological process of the nitrogen cycle is a complex interplay among different microorganisms catalyzing different reactions, where nitrogen is found in various oxidation states ranging from +5 in nitrate to -3 in ammonia. The core nitrogen cycle involves four reduction pathways and two oxidation pathways. Nitrogen fixation is the process of reducing atmospheric molecular nitrogen to ammonia, a biologically useful reduced form incorporated into amino acids and other vital compounds. The ability of fixing atmospheric nitrogen by the nitrogenase enzyme complex is present in restricted prokaryotes (diazotrophs). The other reduction pathways are assimilatory nitrate reduction and dissimilatory nitrate reduction both for conversion to ammonia, and denitrification. Denitrification is a respiration in which nitrate or nitrite is reduced as a terminal electron acceptor under low oxygen or anoxic conditions, producing gaseous nitrogen compounds (N2, NO and N2O) to the atmosphere. The two oxidation pathways are nitrification and anaerobic ammonium oxidation (anammox). Nitrification is the oxidation of ammonia (NH3) with oxygen into nitrite followed by the oxidation of nitrite into nitrate. The first step is performed by ammonia-oxidizing microorganisms (e.g., Nitrosomonas and Nitrosococcus) and the second step by nitrite-oxidizing microorganisms (e.g., Nitrobacter). Anammox is a biochemical process of oxidizing ammonium (NH4+) into dinitrogen gas (N2) using nitrite as an electron acceptor. It occurs in the anammoxosome, a membrane bound compartment inside the cytoplasm, of anammox bacteria (e.g., Planctomycetes).

Reactions:
* Ammonia => L-Glutamine. ATP + L-Glutamate + Ammonia <=> ADP + Orthophosphate + L-Glutamine (R00253, EC 6.3.1.2). Catalysed by glutamine synthetase: SFBmNL_01613.
* L-Glutamate <=> Ammonia. L-Glutamate + NADP+ + H2O <=> 2-Oxoglutarate + Ammonia + NADPH + H+ (R00248, EC 1.4.1.4). Catalysed by glutamate dehydrogenase (NADP+): gdhA (SFBmNL_01299).
